Pathway: Metabolic pathways - Helicobacter pylori 26695 (part 2 of 4)
KEGG pathway heo01100
Organism: Helicobacter pylori 26695 (Prokaryotes > Bacteria > Campylobacterota > Helicobacter)
Projected from a reference pathway through KEGG orthologs, so not all of it need apply to this organism.

Entner-Doudoroff pathway, glucose-6P => glyceraldehyde-3P + pyruvate (module M00008, complete in this genome)
2) D-Glucono-1,5-lactone 6-phosphate <=> 6-Phospho-D-gluconate. D-Glucono-1,5-lactone 6-phosphate + H2O <=> 6-Phospho-D-gluconate (R02035, EC 3.1.1.31). Catalysed by 6-phosphogluconolactonase: C694_05685.
3) 6-Phospho-D-gluconate <=> 2-Dehydro-3-deoxy-6-phospho-D-gluconate. 6-Phospho-D-gluconate <=> 2-Dehydro-3-deoxy-6-phospho-D-gluconate + H2O (R02036, EC 4.2.1.12). Catalysed by phosphogluconate dehydratase: C694_05675.
4) 2-Dehydro-3-deoxy-6-phospho-D-gluconate <=> D-Glyceraldehyde 3-phosphate + Pyruvate (R05605, EC 4.1.2.14). Catalysed by 2-dehydro-3-deoxyphosphogluconate aldolase / (4S)-4-hydroxy-2-oxoglutarate aldolase: C694_05670.

Fatty acid biosynthesis, initiation (module M00082, complete in this genome)
1) Acetyl-CoA <=> Malonyl-CoA. ATP + Acetyl-CoA + HCO3- <=> ADP + Orthophosphate + Malonyl-CoA (R00742, EC 6.4.1.2). Catalysed by acetyl-CoA carboxylase, biotin carboxylase subunit: C694_01880; acetyl-CoA carboxylase carboxyl transferase subunit alpha: C694_02875; acetyl-CoA carboxylase carboxyl transferase subunit beta: C694_04895; acetyl-CoA carboxylase biotin carboxyl carrier protein: C694_01885.
2) Malonyl-CoA <=> Malonyl-[acyl-carrier protein]. Malonyl-CoA + Acyl-carrier protein <=> CoA + Malonyl-[acyl-carrier protein] (R01626, EC 2.3.1.39). Catalysed by [acyl-carrier-protein] S-malonyltransferase: C694_00440.
3) From the substrate of step 1: Acetyl-CoA <=> Acetyl-[acyl-carrier protein]. Reaction R01624. No gene is listed for this step.
4) Acetyl-[acyl-carrier protein] + Malonyl-[acyl-carrier protein] <=> Acetoacetyl-[acp]. Reaction R04355 (C694_02880), as in step 1 of module M00083.
Alternative to steps 3-4: Acetyl-CoA + Malonyl-[acyl-carrier protein] <=> Acetoacetyl-[acp]. Acetyl-CoA + Malonyl-[acyl-carrier protein] <=> Acetoacetyl-[acp] + CoA + CO2 (R10707, EC 2.3.1.180). Catalysed by 3-oxoacyl-[acyl-carrier-protein] synthase III: C694_01005.

Thiamine salvage pathway, HMP/HET => TMP (module M00899, complete in this genome)
1) 5-(2-Hydroxyethyl)-4-methylthiazole <=> 4-Methyl-5-(2-phosphooxyethyl)thiazole. ATP + 5-(2-Hydroxyethyl)-4-methylthiazole <=> ADP + 4-Methyl-5-(2-phosphooxyethyl)thiazole (R04448, EC 2.7.1.50). Catalysed by hydroxyethylthiazole kinase: C694_04330.
2) New starting compound: 4-Amino-5-hydroxymethyl-2-methylpyrimidine <=> 4-Amino-2-methyl-5-(phosphooxymethyl)pyrimidine. ATP + 4-Amino-5-hydroxymethyl-2-methylpyrimidine <=> ADP + 4-Amino-2-methyl-5-(phosphooxymethyl)pyrimidine (R03471, EC 2.7.1.49). Catalysed by hydroxymethylpyrimidine/phosphomethylpyrimidine kinase: C694_04325.
3) 4-Amino-2-methyl-5-(phosphooxymethyl)pyrimidine <=> 4-Amino-5-hydroxymethyl-2-methylpyrimidine diphosphate. ATP + 4-Amino-2-methyl-5-(phosphooxymethyl)pyrimidine <=> ADP + 4-Amino-5-hydroxymethyl-2-methylpyrimidine diphosphate (R04509, EC 2.7.4.7). Catalysed by hydroxymethylpyrimidine/phosphomethylpyrimidine kinase: C694_04325.
4) 4-Amino-5-hydroxymethyl-2-methylpyrimidine diphosphate + 4-Methyl-5-(2-phosphooxyethyl)thiazole <=> Thiamin monophosphate. 4-Amino-5-hydroxymethyl-2-methylpyrimidine diphosphate + 4-Methyl-5-(2-phosphooxyethyl)thiazole <=> Diphosphate + Thiamin monophosphate (R03223, EC 2.5.1.3). Catalysed by thiamine-phosphate pyrophosphorylase: thiE (C694_04320).

UDP-Glc biosynthesis, Glc => UDP-Glc (module M00549, complete in this genome)
1) alpha-D-Glucose <=> alpha-D-Glucose 6-phosphate. ATP + alpha-D-Glucose <=> ADP + alpha-D-Glucose 6-phosphate (R01786, EC 2.7.1.2). Catalysed by glucokinase: glk (C694_05690).
2) alpha-D-Glucose 6-phosphate <=> D-Glucose 1-phosphate. D-Glucose 1-phosphate <=> alpha-D-Glucose 6-phosphate (R00959, EC 5.4.2.2). Catalysed by phosphomannomutase / phosphoglucomutase: C694_06590.
3) D-Glucose 1-phosphate <=> UDP-glucose. UTP + D-Glucose 1-phosphate <=> Diphosphate + UDP-glucose (R00289, EC 2.7.7.9). Catalysed by UTP--glucose-1-phosphate uridylyltransferase: C694_03340.

Phosphatidylethanolamine (PE) biosynthesis, PA => PS => PE (module M00093, complete in this genome)
1) Phosphatidate <=> CDP-diacylglycerol. CTP + Phosphatidate <=> Diphosphate + CDP-diacylglycerol (R01799, EC 2.7.7.41). Catalysed by phosphatidate cytidylyltransferase: C694_01085.
2) CDP-diacylglycerol <=> Phosphatidylserine. CDP-diacylglycerol + L-Serine <=> CMP + Phosphatidylserine (R01800, EC 2.7.8.8). Catalysed by CDP-diacylglycerol---serine O-phosphatidyltransferase: C694_05535.
3) Phosphatidylserine <=> Phosphatidylethanolamine. Phosphatidylserine <=> Phosphatidylethanolamine + CO2 (R02055, EC 4.1.1.65). Catalysed by phosphatidylserine decarboxylase: C694_07005.

Cysteine biosynthesis, serine => cysteine (module M00021, complete in this genome)
1) L-Serine <=> O-Acetyl-L-serine. L-Serine + Acetyl-CoA <=> O-Acetyl-L-serine + CoA (R00586, EC 2.3.1.30). Catalysed by serine O-acetyltransferase: C694_06265.
2) O-Acetyl-L-serine + Hydrogen sulfide <=> L-Cysteine. O-Acetyl-L-serine + Hydrogen sulfide <=> L-Cysteine + Acetate (R00897, EC 2.5.1.47). Catalysed by cysteine synthase: C694_00530.

Proline degradation, proline => glutamate (module M00970, complete in this genome)
1) L-Proline <=> (S)-1-Pyrroline-5-carboxylate. L-Proline + Quinone <=> (S)-1-Pyrroline-5-carboxylate + Hydroquinone (R01253, EC 1.5.5.2). Catalysed by RHH-type transcriptional regulator, proline utilization regulon repressor / proline dehydrogenase / delta 1-pyrroline-5-carboxylate dehydrogenase: C694_00265.
2) (S)-1-Pyrroline-5-carboxylate <=> L-Glutamate 5-semialdehyde. L-Glutamate 5-semialdehyde <=> (S)-1-Pyrroline-5-carboxylate + H2O (R03314). Non-enzymatic.
3) L-Glutamate 5-semialdehyde <=> L-Glutamate. L-Glutamate 5-semialdehyde + NADP+ + H2O <=> L-Glutamate + NADPH + H+ (R13148, EC 1.2.1.88). Catalysed by RHH-type transcriptional regulator, proline utilization regulon repressor / proline dehydrogenase / delta 1-pyrroline-5-carboxylate dehydrogenase: C694_00265.

GDP-L-Fuc biosynthesis, GDP-Man => GDP-L-Fuc (module M01016, complete in this genome)
1) GDP-mannose <=> GDP-4-dehydro-6-deoxy-D-mannose. GDP-mannose <=> GDP-4-dehydro-6-deoxy-D-mannose + H2O (R00888, EC 4.2.1.47). Catalysed by GDPmannose 4,6-dehydratase: C694_00200.
2) GDP-4-dehydro-6-deoxy-D-mannose <=> GDP-L-fucose. GDP-L-fucose + NADP+ <=> GDP-4-dehydro-6-deoxy-D-mannose + NADPH + H+ (R05692, EC 1.1.1.271). Catalysed by GDP-L-fucose synthase: C694_00205.

Citrate cycle (TCA cycle, Krebs cycle) (module M00009, partly present)
1) Acetyl-CoA + Oxaloacetate <=> Citrate. Reaction R00351 (gltA), as in step 1 of module M00010.
2) Citrate <=> Isocitrate. Reaction R01325 (C694_04000), as in step 2 of module M00010. Then: Reaction R01900 (C694_04000), as in step 2 of module M00010. Alternatively: Reaction R01324 (C694_04000), as in step 2 of module M00010.
3) Isocitrate <=> 2-Oxoglutarate. Reaction R01899 (C694_00125), as in step 3 of module M00010. Then: Reaction R00268 (C694_00125), as in step 3 of module M00010. Alternatively: Reaction R00267 (C694_00125), as in step 3 of module M00010.
4) 2-Oxoglutarate + Enzyme N6-(lipoyl)lysine => [Dihydrolipoyllysine-residue succinyltransferase] S-succinyldihydrolipoyllysine. Reaction R00621 then R03316 or R01700. No gene is listed for this step.
5) [Dihydrolipoyllysine-residue succinyltransferase] S-succinyldihydrolipoyllysine => Succinyl-CoA + Enzyme N6-(dihydrolipoyl)lysine. Reaction R02570. No gene is listed for this step.
6) Enzyme N6-(dihydrolipoyl)lysine <=> Enzyme N6-(lipoyl)lysine. Reaction R07618. No gene is listed for this step.
Alternative to steps 4-5: 2-Oxoglutarate <=> Succinyl-CoA. 2 Reduced ferredoxin + Succinyl-CoA + CO2 + 2 H+ <=> 2 Oxidized ferredoxin + 2-Oxoglutarate + CoA (R01197, EC 1.2.7.11, 1.2.7.3). Catalysed by 2-oxoglutarate/2-oxoacid ferredoxin oxidoreductase subunit alpha: oorA (C694_03040); 2-oxoglutarate/2-oxoacid ferredoxin oxidoreductase subunit beta: oorB (C694_03045); 2-oxoglutarate ferredoxin oxidoreductase subunit delta: oorD (C694_03035); 2-oxoglutarate ferredoxin oxidoreductase subunit gamma: oorC (C694_03050).
7) Succinyl-CoA <=> Succinate. Reaction R00405 or R00432 or R00727 or R10343. No gene is listed for this step.
8) Succinate <=> Fumarate. Quinone + Succinate <=> Hydroquinone + Fumarate (R02164, EC 1.3.5.1). Catalysed by succinate dehydrogenase flavoprotein subunit: C694_00955; succinate dehydrogenase iron-sulfur subunit: frdB (C694_00950); succinate dehydrogenase subunit C: C694_00960.
9) Fumarate <=> (S)-Malate. (S)-Malate <=> Fumarate + H2O (R01082, EC 4.2.1.2). Catalysed by fumarate hydratase, class II: fumC (C694_06840).
10) (S)-Malate <=> Oxaloacetate. (S)-Malate + Quinone <=> Oxaloacetate + Hydroquinone (R00361, EC 1.1.5.4). Catalysed by malate dehydrogenase (quinone): C694_00420.

Reductive pentose phosphate cycle (Calvin cycle) (module M00165, partly present)
1) CO2 + D-Ribulose 1,5-bisphosphate <=> 3-Phospho-D-glycerate. Reaction R00024. No gene is listed for this step.
2) 3-Phospho-D-glycerate <=> 3-Phospho-D-glyceroyl phosphate. ATP + 3-Phospho-D-glycerate <=> ADP + 3-Phospho-D-glyceroyl phosphate (R01512, EC 2.7.2.3). Catalysed by phosphoglycerate kinase: pgk (C694_06940).
3) 3-Phospho-D-glyceroyl phosphate <=> D-Glyceraldehyde 3-phosphate. D-Glyceraldehyde 3-phosphate + Orthophosphate + NAD+ <=> 3-Phospho-D-glyceroyl phosphate + NADH + H+ (R01061, EC 1.2.1.12). Catalysed by glyceraldehyde 3-phosphate dehydrogenase (phosphorylating): C694_04740, C694_06945.
4) D-Glyceraldehyde 3-phosphate <=> Glycerone phosphate (R01015, EC 5.3.1.1). Catalysed by triosephosphate isomerase (TIM): tpiA (C694_00965).
5) D-Glyceraldehyde 3-phosphate + Glycerone phosphate <=> D-Fructose 1,6-bisphosphate. D-Fructose 1,6-bisphosphate <=> Glycerone phosphate + D-Glyceraldehyde 3-phosphate (R01068, EC 4.1.2.13). Catalysed by fructose-bisphosphate aldolase, class II: C694_00875.
6) D-Fructose 1,6-bisphosphate <=> D-Fructose 6-phosphate. D-Fructose 1,6-bisphosphate + H2O <=> D-Fructose 6-phosphate + Orthophosphate (R00762, EC 3.1.3.11). Catalysed by fructose-1,6-bisphosphatase I: C694_07150.
7) D-Fructose 6-phosphate + D-Glyceraldehyde 3-phosphate <=> D-Erythrose 4-phosphate + D-Xylulose 5-phosphate. Reaction R01067 (C694_05620), as in step 1 of module M00007.
8) D-Erythrose 4-phosphate + Glycerone phosphate <=> Sedoheptulose 1,7-bisphosphate. Sedoheptulose 1,7-bisphosphate <=> Glycerone phosphate + D-Erythrose 4-phosphate (R01829, EC 4.1.2.13). Catalysed by fructose-bisphosphate aldolase, class II: C694_00875.
9) From the product of step 7: D-Erythrose 4-phosphate + D-Fructose 6-phosphate <=> Sedoheptulose 7-phosphate + D-Glyceraldehyde 3-phosphate. Reaction R08575 (C694_07745), as in step 2 of module M00007.
10) From the product of step 8: Sedoheptulose 1,7-bisphosphate <=> Sedoheptulose 7-phosphate. Reaction R01845. No gene is listed for this step.
11) Sedoheptulose 7-phosphate + D-Glyceraldehyde 3-phosphate <=> D-Ribose 5-phosphate + D-Xylulose 5-phosphate. Reaction R01641 (C694_05620), as in step 3 of module M00007.
12) D-Ribose 5-phosphate <=> D-Ribulose 5-phosphate. Reaction R01056 (C694_02960), as in step 5 of module M00007.
13) From the product of step 11: D-Xylulose 5-phosphate <=> D-Ribulose 5-phosphate. Reaction R01529 (C694_07155), as in step 4 of module M00007.
14) D-Ribulose 5-phosphate <=> D-Ribulose 1,5-bisphosphate. Reaction R01523. No gene is listed for this step.

Pentose phosphate pathway (Pentose phosphate cycle) (module M00004, partly present)
1) beta-D-Glucose 6-phosphate <=> D-Glucono-1,5-lactone 6-phosphate. Reaction R02736 (C694_05680), as in step 1 of module M00008. Alternatively: beta-D-Glucose 6-phosphate + NAD+ <=> D-Glucono-1,5-lactone 6-phosphate + NADH + H+ (R10907, EC 1.1.1.363). Catalysed by glucose-6-phosphate 1-dehydrogenase: C694_05680.
2) D-Glucono-1,5-lactone 6-phosphate <=> 6-Phospho-D-gluconate. Reaction R02035 (C694_05685), as in step 2 of module M00008.
3) 6-Phospho-D-gluconate <=> D-Ribulose 5-phosphate. Reaction R01528 or R10221. No gene is listed for this step.
4) D-Ribulose 5-phosphate <=> D-Xylulose 5-phosphate. Reaction R01529 (C694_07155), as in step 4 of module M00007.
5) From the product of step 3: D-Ribulose 5-phosphate <=> D-Ribose 5-phosphate. Reaction R01056 (C694_02960), as in step 5 of module M00007.
6) D-Ribose 5-phosphate + D-Xylulose 5-phosphate <=> Sedoheptulose 7-phosphate + D-Glyceraldehyde 3-phosphate. Reaction R01641 (C694_05620), as in step 3 of module M00007.
7) Sedoheptulose 7-phosphate + D-Glyceraldehyde 3-phosphate <=> D-Erythrose 4-phosphate + D-Fructose 6-phosphate. Reaction R08575 (C694_07745), as in step 2 of module M00007.
8) D-Erythrose 4-phosphate + D-Xylulose 5-phosphate <=> D-Fructose 6-phosphate + D-Glyceraldehyde 3-phosphate. Reaction R01067 (C694_05620), as in step 1 of module M00007.
9) D-Fructose 6-phosphate <=> alpha-D-Glucose 6-phosphate. alpha-D-Glucose 6-phosphate <=> D-Fructose 6-phosphate (R13199, EC 5.3.1.9). Catalysed by glucose-6-phosphate isomerase: pgi (C694_06020).
10) alpha-D-Glucose 6-phosphate <=> beta-D-Glucose 6-phosphate (R02739, EC 5.3.1.9). Catalysed by glucose-6-phosphate isomerase: pgi.

Tetrahydrofolate biosynthesis, GTP => THF (module M00126, partly present)
1) GTP <=> Formamidopyrimidine nucleoside triphosphate. Reaction R00428 (folE, C694_04940), as in step 1 of module M00988.
2) Formamidopyrimidine nucleoside triphosphate <=> 2,5-Diaminopyrimidine nucleoside triphosphate. Reaction R05046 (folE, C694_04940), as in step 2 of module M00988.
3) 2,5-Diaminopyrimidine nucleoside triphosphate <=> 2,5-Diamino-6-(5'-triphosphoryl-3',4'-trihydroxy-2'-oxopentyl)-amino-4-oxopyrimidine. Reaction R05048 (folE, C694_04940), as in step 3 of module M00988.
4) 2,5-Diamino-6-(5'-triphosphoryl-3',4'-trihydroxy-2'-oxopentyl)-amino-4-oxopyrimidine <=> 7,8-Dihydroneopterin 3'-triphosphate. Reaction R04639 (folE, C694_04940), as in step 4 of module M00988.
5) 7,8-Dihydroneopterin 3'-triphosphate <=> Dihydroneopterin phosphate. Reaction R04638. No gene is listed for this step.
6) Dihydroneopterin phosphate <=> 7,8-Dihydroneopterin. Reaction R04621. No gene is listed for this step.
7) 7,8-Dihydroneopterin <=> 6-(Hydroxymethyl)-7,8-dihydropterin. 7,8-Dihydroneopterin <=> Glycolaldehyde + 6-(Hydroxymethyl)-7,8-dihydropterin (R03504, EC 4.1.2.25). Catalysed by 7,8-dihydroneopterin aldolase/epimerase/oxygenase: C694_07820.
8) 6-(Hydroxymethyl)-7,8-dihydropterin <=> 6-Hydroxymethyl-7,8-dihydropterin diphosphate. ATP + 6-(Hydroxymethyl)-7,8-dihydropterin <=> AMP + 6-Hydroxymethyl-7,8-dihydropterin diphosphate (R03503, EC 2.7.6.3). Catalysed by 2-amino-4-hydroxy-6-hydroxymethyldihydropteridine diphosphokinase: C694_05360.
9) From the product of step 7: 6-(Hydroxymethyl)-7,8-dihydropterin <=> Dihydropteroate. 6-(Hydroxymethyl)-7,8-dihydropterin + 4-Aminobenzoate <=> Dihydropteroate + H2O (R03066, EC 2.5.1.15). Catalysed by dihydropteroate synthase: C694_06360.
10) From the product of step 8: 6-Hydroxymethyl-7,8-dihydropterin diphosphate <=> Dihydropteroate. 6-Hydroxymethyl-7,8-dihydropterin diphosphate + 4-Aminobenzoate <=> Diphosphate + Dihydropteroate (R03067, EC 2.5.1.15). Catalysed by dihydropteroate synthase: C694_06360.
11) Dihydropteroate <=> Dihydrofolate. ATP + Dihydropteroate + L-Glutamate <=> ADP + Orthophosphate + Dihydrofolate (R02237, EC 6.3.2.12, 6.3.2.17). Catalysed by dihydrofolate synthase / folylpolyglutamate synthase: C694_08005.
12) Dihydrofolate <=> Tetrahydrofolate. Reaction R00936 or R00939. No gene is listed for this step.

KDO2-lipid A biosynthesis, Raetz pathway, LpxL-LpxM type (module M00060, partly present)
1) UDP-N-acetyl-alpha-D-glucosamine <=> UDP-3-O-(3-hydroxytetradecanoyl)-N-acetylglucosamine. (3R)-3-Hydroxytetradecanoyl-[acyl-carrier protein] + UDP-N-acetyl-alpha-D-glucosamine <=> Acyl-carrier protein + UDP-3-O-(3-hydroxytetradecanoyl)-N-acetylglucosamine (R04567, EC 2.3.1.129). Catalysed by UDP-N-acetylglucosamine acyltransferase: C694_07095.
2) UDP-3-O-(3-hydroxytetradecanoyl)-N-acetylglucosamine <=> UDP-3-O-(3-hydroxytetradecanoyl)-D-glucosamine. UDP-3-O-(3-hydroxytetradecanoyl)-N-acetylglucosamine + H2O <=> UDP-3-O-(3-hydroxytetradecanoyl)-D-glucosamine + Acetate (R04587, EC 3.5.1.108). Catalysed by UDP-3-O-[3-hydroxymyristoyl] N-acetylglucosamine deacetylase: lpxC (C694_05440).
3) UDP-3-O-(3-hydroxytetradecanoyl)-D-glucosamine <=> UDP-2,3-bis(3-hydroxytetradecanoyl)glucosamine. UDP-3-O-(3-hydroxytetradecanoyl)-D-glucosamine + (3R)-3-Hydroxytetradecanoyl-[acyl-carrier protein] <=> UDP-2,3-bis(3-hydroxytetradecanoyl)glucosamine + Acyl-carrier protein (R04550, EC 2.3.1.191). Catalysed by UDP-3-O-[3-hydroxymyristoyl] glucosamine N-acyltransferase: lpxD (C694_00975).
4) UDP-2,3-bis(3-hydroxytetradecanoyl)glucosamine <=> Lipid X. UDP-2,3-bis(3-hydroxytetradecanoyl)glucosamine + H2O <=> UMP + Lipid X (R04549, EC 3.6.1.54). Catalysed by UDP-2,3-diacylglucosamine hydrolase: C694_02000.
5) UDP-2,3-bis(3-hydroxytetradecanoyl)glucosamine + Lipid X <=> Lipid A disaccharide. UDP-2,3-bis(3-hydroxytetradecanoyl)glucosamine + Lipid X <=> UDP + Lipid A disaccharide (R04606, EC 2.4.1.182). Catalysed by lipid-A-disaccharide synthase: C694_04440.
6) Lipid A disaccharide <=> 2,3,2'3'-Tetrakis(3-hydroxytetradecanoyl)-D-glucosaminyl-1,6-beta-D-glucosamine 1,4'-bisphosphate. ATP + Lipid A disaccharide <=> ADP + 2,3,2'3'-Tetrakis(3-hydroxytetradecanoyl)-D-glucosaminyl-1,6-beta-D-glucosamine 1,4'-bisphosphate (R04657, EC 2.7.1.130). Catalysed by tetraacyldisaccharide 4'-kinase: lpxK (C694_01660).
7) 2,3,2'3'-Tetrakis(3-hydroxytetradecanoyl)-D-glucosaminyl-1,6-beta-D-glucosamine 1,4'-bisphosphate <=> 3-Deoxy-D-manno-octulosonyl-lipid IV(A). 2,3,2'3'-Tetrakis(3-hydroxytetradecanoyl)-D-glucosaminyl-1,6-beta-D-glucosamine 1,4'-bisphosphate + CMP-3-deoxy-D-manno-octulosonate <=> 3-Deoxy-D-manno-octulosonyl-lipid IV(A) + CMP (R04658, EC 2.4.99.12). Catalysed by 3-deoxy-D-manno-octulosonic-acid transferase: C694_04930.
8) 3-Deoxy-D-manno-octulosonyl-lipid IV(A) <=> KDO2-lipid IVA. 3-Deoxy-D-manno-octulosonyl-lipid IV(A) + CMP-3-deoxy-D-manno-octulosonate <=> KDO2-lipid IVA + CMP (R05074, EC 2.4.99.13). Catalysed by 3-deoxy-D-manno-octulosonic-acid transferase: C694_04930.
9) KDO2-lipid IVA <=> Lauroyl-KDO2-lipid IV(A). Dodecanoyl-[acyl-carrier protein] + KDO2-lipid IVA <=> Lauroyl-KDO2-lipid IV(A) + Acyl-carrier protein (R05146, EC 2.3.1.241). Catalysed by Kdo2-lipid IVA lauroyltransferase/acyltransferase: C694_01415.
10) Lauroyl-KDO2-lipid IV(A) <=> KDO2-lipid A. Reaction R05075. No gene is listed for this step.

Lysine biosynthesis, succinyl-DAP pathway, aspartate => lysine (module M00016, partly present)
1) L-Aspartate <=> 4-Phospho-L-aspartate. Reaction R00480 (C694_06345), as in step 1 of module M00018.
2) 4-Phospho-L-aspartate <=> L-Aspartate 4-semialdehyde. Reaction R02291 (C694_06155), as in step 2 of module M00018.
3) L-Aspartate 4-semialdehyde <=> (2S,4S)-4-Hydroxy-2,3,4,5-tetrahydrodipicolinate. L-Aspartate 4-semialdehyde + Pyruvate <=> (2S,4S)-4-Hydroxy-2,3,4,5-tetrahydrodipicolinate + H2O (R10147, EC 4.3.3.7). Catalysed by 4-hydroxy-tetrahydrodipicolinate synthase: C694_05245.
4) (2S,4S)-4-Hydroxy-2,3,4,5-tetrahydrodipicolinate <=> 2,3,4,5-Tetrahydrodipicolinate. 2,3,4,5-Tetrahydrodipicolinate + NAD+ + H2O <=> (2S,4S)-4-Hydroxy-2,3,4,5-tetrahydrodipicolinate + NADH + H+ (R04198, EC 1.17.1.8). Catalysed by 4-hydroxy-tetrahydrodipicolinate reductase: C694_02620. Alternatively: 2,3,4,5-Tetrahydrodipicolinate + NADP+ + H2O <=> (2S,4S)-4-Hydroxy-2,3,4,5-tetrahydrodipicolinate + NADPH + H+ (R04199, EC 1.17.1.8). Catalysed by 4-hydroxy-tetrahydrodipicolinate reductase: C694_02620.
5) 2,3,4,5-Tetrahydrodipicolinate <=> N-Succinyl-2-L-amino-6-oxoheptanedioate. Succinyl-CoA + 2,3,4,5-Tetrahydrodipicolinate + H2O <=> CoA + N-Succinyl-2-L-amino-6-oxoheptanedioate (R04365, EC 2.3.1.117). Catalysed by 2,3,4,5-tetrahydropyridine-2,6-dicarboxylate N-succinyltransferase: C694_03240.
6) N-Succinyl-2-L-amino-6-oxoheptanedioate <=> N-Succinyl-LL-2,6-diaminoheptanedioate. Reaction R04475. No gene is listed for this step.
7) N-Succinyl-LL-2,6-diaminoheptanedioate <=> LL-2,6-Diaminoheptanedioate. N-Succinyl-LL-2,6-diaminoheptanedioate + H2O <=> Succinate + LL-2,6-Diaminoheptanedioate (R02734, EC 3.5.1.18). Catalysed by succinyl-diaminopimelate desuccinylase: C694_01065.
8) LL-2,6-Diaminoheptanedioate <=> meso-2,6-Diaminoheptanedioate (R02735, EC 5.1.1.7). Catalysed by diaminopimelate epimerase: dapF (C694_02920).
9) meso-2,6-Diaminoheptanedioate <=> L-Lysine. meso-2,6-Diaminoheptanedioate <=> L-Lysine + CO2 (R00451, EC 4.1.1.20). Catalysed by diaminopimelate decarboxylase: C694_01465.

Reductive citrate cycle (Arnon-Buchanan cycle) (module M00173, partly present)
1) Acetyl-CoA <=> Pyruvate. 2 Reduced ferredoxin + Acetyl-CoA + CO2 + 2 H+ <=> 2 Oxidized ferredoxin + Pyruvate + CoA (R01196, EC 1.2.7.1, 1.2.7.11). Catalysed by pyruvate ferredoxin oxidoreductase alpha subunit: porA (C694_05725); pyruvate ferredoxin oxidoreductase beta subunit: C694_05730; pyruvate ferredoxin oxidoreductase delta subunit: porD (C694_05720); pyruvate ferredoxin oxidoreductase gamma subunit: C694_05715; 2-oxoglutarate/2-oxoacid ferredoxin oxidoreductase subunit alpha: oorA; 2-oxoglutarate/2-oxoacid ferredoxin oxidoreductase subunit beta: oorB. Alternatively: Pyruvate + CoA + Oxidized flavodoxin <=> Acetyl-CoA + CO2 + Reduced flavodoxin (R10866, EC 1.2.8.1). Catalysed by pyruvate synthase (flavodoxin) subunit B: C694_05730; pyruvate synthase (flavodoxin) subunit C: C694_05715; pyruvate synthase (flavodoxin) subunit D: porD.
2) Pyruvate <=> Phosphoenolpyruvate. ATP + Pyruvate + H2O <=> AMP + Phosphoenolpyruvate + Orthophosphate (R00199, EC 2.7.9.2). Catalysed by pyruvate, water dikinase: C694_00600.
3) Phosphoenolpyruvate <=> Oxaloacetate. Reaction R00345. No gene is listed for this step.
4) Oxaloacetate <=> (S)-Malate. Reaction R00342. No gene is listed for this step.
5) (S)-Malate <=> Fumarate. Reaction R01082 (fumC), as in step 9 of module M00009.
6) Fumarate <=> Succinate. Reaction R02164 (C694_00955, frdB, C694_00960), as in step 8 of module M00009.
7) Succinate <=> Succinyl-CoA. Reaction R00405. No gene is listed for this step.
8) Succinyl-CoA <=> 2-Oxoglutarate. Reaction R01197 (oorA, oorB, oorD, oorC), as in the alternative to steps 4-5 of module M00009.
9) 2-Oxoglutarate <=> Isocitrate. Reaction R00267 (C694_00125), as in step 3 of module M00010.
10) Isocitrate <=> cis-Aconitate. Reaction R01900 (C694_04000), as in step 2 of module M00010.
11) cis-Aconitate <=> Citrate. Reaction R01325 (C694_04000), as in step 2 of module M00010.
12) Citrate <=> (3S)-Citryl-CoA. Reaction R01322. No gene is listed for this step.
13) (3S)-Citryl-CoA <=> Oxaloacetate + Acetyl-CoA. Reaction R00354. No gene is listed for this step.

Pimeloyl-ACP biosynthesis, BioC-BioH pathway, malonyl-ACP => pimeloyl-ACP (module M00572, partly present)
1) Malonyl-[acyl-carrier protein] <=> Malonyl-[acp] methyl ester. S-Adenosyl-L-methionine + Malonyl-[acyl-carrier protein] <=> S-Adenosyl-L-homocysteine + Malonyl-[acp] methyl ester (R09543, EC 2.1.1.197). Catalysed by malonyl-CoA O-methyltransferase: C694_06480.
2) Malonyl-[acp] methyl ester <=> 3-Ketoglutaryl-[acp] methyl ester. Malonyl-[acp] methyl ester + Malonyl-[acyl-carrier protein] <=> 3-Ketoglutaryl-[acp] methyl ester + CO2 + Acyl-carrier protein (R10115, EC 2.3.1.179). Catalysed by 3-oxoacyl-[acyl-carrier-protein] synthase II: C694_02880.
3) 3-Ketoglutaryl-[acp] methyl ester <=> 3-Hydroxyglutaryl-[acp] methyl ester. 3-Ketoglutaryl-[acp] methyl ester + NADPH + H+ <=> 3-Hydroxyglutaryl-[acp] methyl ester + NADP+ (R10116, EC 1.1.1.100). Catalysed by 3-oxoacyl-[acyl-carrier protein] reductase: fabG.
4) 3-Hydroxyglutaryl-[acp] methyl ester <=> Enoylglutaryl-[acp] methyl ester. 3-Hydroxyglutaryl-[acp] methyl ester <=> Enoylglutaryl-[acp] methyl ester + H2O (R10117, EC 4.2.1.59). Catalysed by 3-hydroxyacyl-[acyl-carrier-protein] dehydratase: fabZ.
5) Enoylglutaryl-[acp] methyl ester <=> Glutaryl-[acp] methyl ester. Enoylglutaryl-[acp] methyl ester + NADPH + H+ <=> Glutaryl-[acp] methyl ester + NADP+ (R10118, EC 1.3.1.10). Catalysed by enoyl-[acyl-carrier protein] reductase I: C694_00970.
6) Glutaryl-[acp] methyl ester <=> 3-Ketopimeloyl-[acp] methyl ester. Glutaryl-[acp] methyl ester + Malonyl-[acyl-carrier protein] <=> 3-Ketopimeloyl-[acp] methyl ester + CO2 + Acyl-carrier protein (R10119, EC 2.3.1.179). Catalysed by 3-oxoacyl-[acyl-carrier-protein] synthase II: C694_02880.
7) 3-Ketopimeloyl-[acp] methyl ester <=> 3-Hydroxypimeloyl-[acp] methyl ester. 3-Ketopimeloyl-[acp] methyl ester + NADPH + H+ <=> 3-Hydroxypimeloyl-[acp] methyl ester + NADP+ (R10120, EC 1.1.1.100). Catalysed by 3-oxoacyl-[acyl-carrier protein] reductase: fabG.
8) 3-Hydroxypimeloyl-[acp] methyl ester <=> Enoylpimeloyl-[acp] methyl ester. 3-Hydroxypimeloyl-[acp] methyl ester <=> Enoylpimeloyl-[acp] methyl ester + H2O (R10121, EC 4.2.1.59). Catalysed by 3-hydroxyacyl-[acyl-carrier-protein] dehydratase: fabZ.
9) Enoylpimeloyl-[acp] methyl ester <=> Pimeloyl-[acyl-carrier protein] methyl ester. Enoylpimeloyl-[acp] methyl ester + NADPH + H+ <=> Pimeloyl-[acyl-carrier protein] methyl ester + NADP+ (R10122, EC 1.3.1.10). Catalysed by enoyl-[acyl-carrier protein] reductase I: C694_00970.
10) Pimeloyl-[acyl-carrier protein] methyl ester <=> Pimeloyl-[acyl-carrier protein]. Reaction R09725. No gene is listed for this step.

Riboflavin biosynthesis, plants and bacteria, GTP => riboflavin/FMN/FAD (module M00125, partly present)
1) GTP <=> 2,5-Diamino-6-(5-phospho-D-ribosylamino)pyrimidin-4(3H)-one. GTP + 4 H2O <=> Formate + 2,5-Diamino-6-(5-phospho-D-ribosylamino)pyrimidin-4(3H)-one + 2 Orthophosphate (R00425, EC 3.5.4.25). Catalysed by GTP cyclohydrolase II: ribA (C694_04110); 3,4-dihydroxy 2-butanone 4-phosphate synthase / GTP cyclohydrolase II: C694_04120.
2) 2,5-Diamino-6-(5-phospho-D-ribosylamino)pyrimidin-4(3H)-one <=> 5-Amino-6-(5'-phosphoribosylamino)uracil. 2,5-Diamino-6-(5-phospho-D-ribosylamino)pyrimidin-4(3H)-one + H2O <=> 5-Amino-6-(5'-phosphoribosylamino)uracil + Ammonia (R03459, EC 3.5.4.26). Catalysed by diaminohydroxyphosphoribosylaminopyrimidine deaminase / 5-amino-6-(5-phosphoribosylamino)uracil reductase: C694_07795.
3) 5-Amino-6-(5'-phosphoribosylamino)uracil <=> 5-Amino-6-(5'-phospho-D-ribitylamino)uracil. 5-Amino-6-(5'-phospho-D-ribitylamino)uracil + NADP+ <=> 5-Amino-6-(5'-phosphoribosylamino)uracil + NADPH + H+ (R03458, EC 1.1.1.193). Catalysed by diaminohydroxyphosphoribosylaminopyrimidine deaminase / 5-amino-6-(5-phosphoribosylamino)uracil reductase: C694_07795.
4) 5-Amino-6-(5'-phospho-D-ribitylamino)uracil <=> 5-Amino-6-(1-D-ribitylamino)uracil. Reaction R07280. No gene is listed for this step.
5) New starting compound: D-Ribulose 5-phosphate <=> L-3,4-Dihydroxybutan-2-one 4-phosphate. D-Ribulose 5-phosphate <=> L-3,4-Dihydroxybutan-2-one 4-phosphate + Formate (R07281, EC 4.1.99.12). Catalysed by 3,4-dihydroxy 2-butanone 4-phosphate synthase / GTP cyclohydrolase II: C694_04120.
6) 5-Amino-6-(1-D-ribitylamino)uracil + L-3,4-Dihydroxybutan-2-one 4-phosphate <=> 6,7-Dimethyl-8-(D-ribityl)lumazine. 5-Amino-6-(1-D-ribitylamino)uracil + L-3,4-Dihydroxybutan-2-one 4-phosphate <=> 6,7-Dimethyl-8-(D-ribityl)lumazine + 2 H2O + Orthophosphate (R04457, EC 2.5.1.78). Catalysed by 6,7-dimethyl-8-ribityllumazine synthase: ribH (C694_00010).
7) 6,7-Dimethyl-8-(D-ribityl)lumazine <=> Riboflavin. 2 6,7-Dimethyl-8-(D-ribityl)lumazine <=> Riboflavin + 5-Amino-6-(1-D-ribitylamino)uracil (R00066, EC 2.5.1.9). Catalysed by riboflavin synthase: C694_08155.
8) Riboflavin <=> FMN. ATP + Riboflavin <=> ADP + FMN (R00549, EC 2.7.1.26). Catalysed by riboflavin kinase / FMN adenylyltransferase: C694_05615.
9) FMN <=> FAD. ATP + FMN <=> Diphosphate + FAD (R00161, EC 2.7.7.2). Catalysed by riboflavin kinase / FMN adenylyltransferase: C694_05615.

Glycolysis (Embden-Meyerhof pathway), glucose => pyruvate (module M00001, partly present)
1) alpha-D-Glucose <=> alpha-D-Glucose 6-phosphate. Reaction R01786 (glk), as in step 1 of module M00549.
2) alpha-D-Glucose 6-phosphate <=> D-Fructose 6-phosphate. Reaction R13199 (pgi), as in step 9 of module M00004.
3) D-Fructose 6-phosphate <=> D-Fructose 1,6-bisphosphate. Reaction R00756 or R05805. No gene is listed for this step.
4) D-Fructose 1,6-bisphosphate <=> Glycerone phosphate + D-Glyceraldehyde 3-phosphate. Reaction R01068 (C694_00875), as in step 5 of module M00165.
5) Glycerone phosphate <=> D-Glyceraldehyde 3-phosphate. Reaction R01015 (tpiA), as in step 4 of module M00165.
6) D-Glyceraldehyde 3-phosphate <=> 3-Phospho-D-glyceroyl phosphate. Reaction R01061 (C694_04740, C694_06945), as in step 3 of module M00165.
7) 3-Phospho-D-glyceroyl phosphate <=> 3-Phospho-D-glycerate. Reaction R01512 (pgk), as in step 2 of module M00165.
8) 3-Phospho-D-glycerate <=> 2-Phospho-D-glycerate. 2-Phospho-D-glycerate <=> 3-Phospho-D-glycerate (R01518, EC 5.4.2.12). Catalysed by 2,3-bisphosphoglycerate-independent phosphoglycerate mutase: C694_05010.
9) 2-Phospho-D-glycerate <=> Phosphoenolpyruvate. 2-Phospho-D-glycerate <=> Phosphoenolpyruvate + H2O (R00658, EC 4.2.1.11). Catalysed by enolase 1/2/3: eno (C694_00770).
10) Phosphoenolpyruvate <=> Pyruvate. Reaction R00200. No gene is listed for this step.

C5 isoprenoid biosynthesis, non-mevalonate pathway (module M00096, partly present)
1) D-Glyceraldehyde 3-phosphate + Pyruvate <=> 1-Deoxy-D-xylulose 5-phosphate. Pyruvate + D-Glyceraldehyde 3-phosphate <=> 1-Deoxy-D-xylulose 5-phosphate + CO2 (R05636, EC 2.2.1.7). Catalysed by 1-deoxy-D-xylulose-5-phosphate synthase: C694_01795.
2) 1-Deoxy-D-xylulose 5-phosphate <=> 2-C-Methyl-D-erythritol 4-phosphate. 2-C-Methyl-D-erythritol 4-phosphate + NADP+ <=> 1-Deoxy-D-xylulose 5-phosphate + NADPH + H+ (R05688, EC 1.1.1.267). Catalysed by 1-deoxy-D-xylulose-5-phosphate reductoisomerase: C694_01090.
3) 2-C-Methyl-D-erythritol 4-phosphate <=> 4-(Cytidine 5'-diphospho)-2-C-methyl-D-erythritol. 2-C-Methyl-D-erythritol 4-phosphate + CTP <=> 4-(Cytidine 5'-diphospho)-2-C-methyl-D-erythritol + Diphosphate (R05633, EC 2.7.7.60). Catalysed by 2-C-methyl-D-erythritol 4-phosphate cytidylyltransferase / 2-C-methyl-D-erythritol 2,4-cyclodiphosphate synthase: ispDF (C694_05275).
4) 4-(Cytidine 5'-diphospho)-2-C-methyl-D-erythritol <=> 2-Phospho-4-(cytidine 5'-diphospho)-2-C-methyl-D-erythritol. 4-(Cytidine 5'-diphospho)-2-C-methyl-D-erythritol + ATP <=> 2-Phospho-4-(cytidine 5'-diphospho)-2-C-methyl-D-erythritol + ADP (R05634, EC 2.7.1.148). Catalysed by 4-diphosphocytidyl-2-C-methyl-D-erythritol kinase: C694_07475.
5) 2-Phospho-4-(cytidine 5'-diphospho)-2-C-methyl-D-erythritol <=> 2-C-Methyl-D-erythritol 2,4-cyclodiphosphate. 2-Phospho-4-(cytidine 5'-diphospho)-2-C-methyl-D-erythritol <=> 2-C-Methyl-D-erythritol 2,4-cyclodiphosphate + CMP (R05637, EC 4.6.1.12). Catalysed by 2-C-methyl-D-erythritol 4-phosphate cytidylyltransferase / 2-C-methyl-D-erythritol 2,4-cyclodiphosphate synthase: ispDF.
6) 2-C-Methyl-D-erythritol 2,4-cyclodiphosphate <=> 1-Hydroxy-2-methyl-2-butenyl 4-diphosphate. 2-C-Methyl-D-erythritol 2,4-cyclodiphosphate + 2 Reduced ferredoxin <=> 1-Hydroxy-2-methyl-2-butenyl 4-diphosphate + H2O + 2 Oxidized ferredoxin (R08689, EC 1.17.7.1). Catalysed by (E)-4-hydroxy-3-methylbut-2-enyl-diphosphate synthase: ispG (C694_03235). Alternatively: 1-Hydroxy-2-methyl-2-butenyl 4-diphosphate + H2O + Oxidized flavodoxin <=> 2-C-Methyl-D-erythritol 2,4-cyclodiphosphate + Reduced flavodoxin (R10859, EC 1.17.7.3). Catalysed by (E)-4-hydroxy-3-methylbut-2-enyl-diphosphate synthase: ispG.
7) 1-Hydroxy-2-methyl-2-butenyl 4-diphosphate <=> Isopentenyl diphosphate. 1-Hydroxy-2-methyl-2-butenyl 4-diphosphate + 2 Reduced ferredoxin + 2 H+ <=> Isopentenyl diphosphate + 2 Oxidized ferredoxin + H2O (R05884, EC 1.17.7.4). Catalysed by 4-hydroxy-3-methylbut-2-en-1-yl diphosphate reductase: ispH (C694_02030).
8) Isopentenyl diphosphate <=> Dimethylallyl diphosphate. Reaction R01123. No gene is listed for this step.

Valine/isoleucine biosynthesis, pyruvate => valine / 2-oxobutanoate => isoleucine (module M00019, partly present)
1) Pyruvate <=> (S)-2-Acetolactate. Reaction R00226. No gene is listed for this step.
2) (S)-2-Acetolactate <=> 3-Hydroxy-3-methyl-2-oxobutanoic acid (R05071, EC 1.1.1.86). Catalysed by ketol-acid reductoisomerase: C694_01670.
3) 3-Hydroxy-3-methyl-2-oxobutanoic acid => (R)-2,3-Dihydroxy-3-methylbutanoate. (R)-2,3-Dihydroxy-3-methylbutanoate + NADP+ <=> 3-Hydroxy-3-methyl-2-oxobutanoic acid + NADPH + H+ (R04440, EC 1.1.1.86). Catalysed by ketol-acid reductoisomerase: C694_01670.
Alternative to steps 2-3: (S)-2-Acetolactate => (R)-2,3-Dihydroxy-3-methylbutanoate. (R)-2,3-Dihydroxy-3-methylbutanoate + NADP+ <=> (S)-2-Acetolactate + NADPH + H+ (R04439, EC 1.1.1.86). Catalysed by ketol-acid reductoisomerase: C694_01670.
4) (R)-2,3-Dihydroxy-3-methylbutanoate <=> 3-Methyl-2-oxobutanoic acid. Reaction R04441. No gene is listed for this step.
5) 3-Methyl-2-oxobutanoic acid <=> L-Valine. L-Valine + 2-Oxoglutarate <=> 3-Methyl-2-oxobutanoic acid + L-Glutamate (R01214, EC 2.6.1.42). Catalysed by branched-chain amino acid aminotransferase: C694_07600.
